Nicotinate and nicotinamide metabolism in Eggerthella sp. CAG:298 (metagenomic species pangenome msp_0584)
Subsystem of Gut microbiome atlas model msp_0584, a genome-scale metabolic model of Eggerthella sp. CAG:298 (metagenomic species pangenome msp_0584). It holds 19 reactions.
The model file names no subsystems; reactions are grouped by the subsystem or pathway that their identifiers have in BiGG, VMH, KEGG or MetaCyc, so a group may be only a fragment of its pathway.

- H2O + NAD → AMP + Nicotinamide ribonucleotide in the cytosol. NAD+ phosphohydrolase (EC 3.6.1.22, 3.6.1.9), no gene assigned.
- ATP + Nicotinamide ribonucleotide ⇌ NAD + PPi in the cytosol. ATP:nicotinamide-nucleotide adenylyltransferase (EC 2.7.7.1, 2.7.7.18), no gene assigned.
- H2O + Nicotinamide ribonucleotide → NH3 + Nicotinate ribonucleotide in the cytosol. Nicotinamide-D-ribonucleotide amidohydrolase (EC 3.5.1.42), no gene assigned.
- PPi + Nicotinate ribonucleotide ⇌ H+ + PRPP + Niacin in the cytosol. Nicotinate D-ribonucleotide:pyrophosphate phosphoribosyltransferase (EC 2.4.2.11), no gene assigned.
- CO2 + PPi + Nicotinate ribonucleotide ⇌ 2 H+ + PRPP + Quinolinate in the cytosol. Nicotinate-nucleotide:pyrophosphate phosphoribosyltransferase (EC 2.4.2.19), no gene assigned.
- Phosphate + Nicotinate D-ribonucleoside ⇌ Niacin + Ribose 1-phosphate in the cytosol. Nicotinate D-ribonucleoside:orthophosphate ribosyltransferase (EC 2.4.2.1), no gene assigned.
- Phosphate + N-Ribosylnicotinamide ⇌ Nicotinamide + Ribose 1-phosphate in the cytosol. N-Ribosylnicotinamide:orthophosphate ribosyltransferase (EC 2.4.2.1), no gene assigned.
- ATP + Nicotinate ribonucleotide ⇌ PPi + Deamido-NAD in the cytosol. ATP:nicotinamide-nucleotide adenylyltransferase (EC 2.7.7.1, 2.7.7.18), no gene assigned.
- H2O + ATP + L-Glutamine + Deamido-NAD → NAD + PPi + AMP + L-Glutamate in the cytosol. Deamido-NAD+:L-glutamine amido-ligase (AMP-forming) (EC 6.3.5.1), no gene assigned.
- H2O + Deamido-NAD → AMP + Nicotinate ribonucleotide in the cytosol. Deamino-NAD+ nucleotidohydrolase (EC 3.6.1.9, 3.6.1.22), no gene assigned.
- H2O + Nicotinate ribonucleotide → Phosphate + H+ + Nicotinate D-ribonucleoside in the cytosol. Nicotinate D-ribonucleotide phosphohydrolase (EC 3.1.3.5), no gene assigned.
- H2O + Nicotinamide ribonucleotide → Phosphate + H+ + N-Ribosylnicotinamide in the cytosol. Nicotinamide ribonucleotide phosphohydrolase (EC 3.1.3.5), no gene assigned.
- H2O + N-Ribosylnicotinamide → H+ + D-Ribose + Nicotinamide in the cytosol. N-Ribosylnicotinamide ribohydrolase (EC 3.2.2.1), no gene assigned.
- ATP + NAD → NADP + ADP in the cytosol. ATP:NAD+ 2'-phosphotransferase (EC 2.7.1.23), no gene assigned.
- NAD + NADPH ⇌ NADH + NADP in the cytosol. NADPH:NAD+ oxidoreductase (B-specific) (EC 1.6.1.1, 1.6.1.2), no gene assigned.
- O2 + L-Aspartate → H2O2 + H+ + Iminoaspartate in the cytosol. L-aspartate oxidase (EC 1.4.3.16), no gene assigned.
- Glycerone-phosphate + Iminoaspartate → 2 H2O + Phosphate + H+ + Quinolinate in the cytosol. quinolinate synthase (EC 2.5.1.72), no gene assigned.
- 2,3-Dimethylmalate ⇌ H2O + Dimethylmaleic acid in the cytosol. 2,3-Dimethylmalate hydro-lyase (EC 4.2.1.85), no gene assigned.
- H2O + 2,6-Dihydroxypseudooxynicotine → H+ + 2,6-Dihydroxypyridine + 4-Methylaminobutyrate in the cytosol. 2,6-dihydroxypseudooxynicotinehydrolase (EC 3.7.1.-), no gene assigned.